40518.0 (lanl/friendlyNets): Streptomycin biosynthesis
Organism: Ruminococcus bromii
5 reactions and 9 genes.
The model file names no subsystems; reactions are grouped by the subsystem or pathway that their identifiers have in BiGG, VMH, KEGG or MetaCyc, so a group may be only a fragment of its pathway.

1. dTTP:alpha-D-glucose-1-phosphate thymidylyltransferase (rxn01675_c0), EC 2.7.7.24
   Glucose-1-phosphate + TTP → PPi + dTDPglucose  (cytosol)
   Genes: WP_117886159.1

2. dTDPglucose 4,6-hydro-lyase (rxn01997_c0), EC 4.2.1.46
   dTDPglucose → H2O + dTDP-4-oxo-6-deoxy-D-glucose  (cytosol)
   Genes: WP_117886886.1 or WP_117886490.1 or WP_015523771.1 or WP_117886160.1

3. dTDP-4-dehydro-6-deoxy-D-glucose 3,5-epimerase (rxn02000_c0), EC 5.1.3.13
   dTDP-4-oxo-6-deoxy-D-glucose ⇌ dTDP-4-oxo-L-rhamnose  (cytosol)
   Genes: WP_117886162.1 or WP_117885725.1

4. dTDP-6-deoxy-L-mannose:NADP+ 4-oxidoreductase (rxn02003_c0), EC 1.1.1.133
   dTDP-rhamnose + NADP ⇌ NADPH + H+ + dTDP-4-oxo-L-rhamnose  (cytosol)
   Genes: WP_270204100.1

5. 1D-myo-Inositol 3-phosphate phosphohydrolase (rxn00883_c0), EC 3.1.3.25
   Inositol 3-phosphate + H2O → Phosphate + L-Inositol  (cytosol)
   Genes: WP_117885843.1